Tepidimicrobiaceae_MAG_06__testmultiplegenomes_RAST_fbamodel_SEED_model (TheMEMOLab/SalmonMicrobialGenomeAtlas_SMGA): genome-scale metabolic model of an organism or community that the file does not name
File Tepidimicrobiaceae_MAG_06__testmultiplegenomes.RAST.fbamodel.sbml in the GitHub repository TheMEMOLab/SalmonMicrobialGenomeAtlas_SMGA.

The model has 831 reactions, 924 metabolites and 489 genes. Metabolites by compartment: cytosol_0 724, extracellular_0 200.
The model file names no subsystems; reactions are grouped by the subsystem or pathway that their identifiers have in BiGG, VMH, KEGG or MetaCyc, so a group may be only a fragment of its pathway.

Subsystems (reactions, genes):
- Reactions with no subsystem: 172, 186
- Transport: 111, 67
- Exchange and demand reactions: 102, 0
- Purine metabolism: 59, 43
- Pyrimidine metabolism: 54, 24
- Fatty acid biosynthesis: 33, 11
- Glycine, serine and threonine metabolism: 16, 18
- Porphyrin and chlorophyll metabolism: 16, 5
- Lipopolysaccharide biosynthesis: 16, 2
- Arginine and proline metabolism: 14, 18
- Nicotinate and nicotinamide metabolism: 13, 11
- Ubiquinone and other terpenoid-quinone biosynthesis: 13, 3
- Glycolysis / Gluconeogenesis: 11, 11
- Terpenoid backbone biosynthesis: 10, 5
- Cysteine and methionine metabolism: 9, 14
- Pantothenate and CoA biosynthesis: 9, 4
- One carbon pool by folate: 9, 7
- Phenylalanine, tyrosine and tryptophan biosynthesis: 9, 8
- Alanine, aspartate and glutamate metabolism: 9, 11
- Pentose phosphate pathway: 8, 10
- Lysine biosynthesis: 8, 9
- Amino sugar and nucleotide sugar metabolism: 8, 8
- Peptidoglycan biosynthesis: 7, 6
- Thiamine metabolism: 7, 6
- Fatty acid elongation: 6, 1
- Valine, leucine and isoleucine degradation: 5, 4
- Streptomycin biosynthesis: 5, 2
- biotin biosynthesis I: 5, 3
- Methane metabolism: 4, 3
- Nitrogen metabolism: 4, 2
- Histidine metabolism: 4, 6
- Fructose and mannose metabolism: 3, 3
- Folate biosynthesis: 3, 5
- D-Glutamine and D-glutamate metabolism: 3, 3
- Citrate cycle (TCA cycle): 2, 12
- Glycerophospholipid metabolism: 2, 1
- Riboflavin metabolism: 2, 1
- Carbon fixation in photosynthetic organisms: 2, 4
- Pyruvate metabolism: 2, 2
- Galactose metabolism: 2, 3
- Butanoate metabolism: 2, 3
- Fatty Acid Degradation: 2, 1
- Lipoic acid metabolism: 2, 2
- Sulfur metabolism: 2, 3
- Biotin metabolism: 2, 1
- Vitamin B6 metabolism: 2, 1
- Glutathione metabolism: 2, 6
- D-Alanine metabolism: 2, 5
- long-chain fatty acid activation: 2, 1
- superpathway of chorismate metabolism: 2, 0
- Lipid A-core biosynthesis (E. coli K-12): 2, 0
- Taurine and hypotaurine metabolism: 1, 1
- superoxide radicals degradation: 1, 1
- ATP biosynthesis: 1, 6
- sedoheptulose bisphosphate bypass: 1, 1
- methanogenesis from H2 and CO2: 1, 1
- S-adenosyl-L-methionine cycle I: 1, 1
- poly(ribitol phosphate) wall teichoic acid biosynthesis I (B. subtilis): 1, 1
- Cyanoamino acid metabolism: 1, 1
- Propanoate metabolism: 1, 1
- L-lysine biosynthesis I: 1, 1
- Pentose and glucuronate interconversions: 1, 2
- Lysine degradation: 1, 0
- rubber biosynthesis: 1, 2
- glycerol degradation V: 1, 1
- Valine, leucine and isoleucine biosynthesis: 1, 0
- Tryptophan metabolism: 1, 0
- ophiobolin F biosynthesis: 1, 1
- enterobacterial common antigen biosynthesis: 1, 2
- Selenocompound metabolism: 1, 1
- 9-decynoate biosynthesis: 1, 2
- muropeptide degradation: 1, 1
- Phenylalanine metabolism: 1, 2
- thiamine diphosphate biosynthesis I (E. coli): 1, 1
- L-lysine degradation VII: 1, 0
- cytidylyl molybdenum cofactor biosynthesis: 1, 1
- prenylated FMNH2 biosynthesis: 1, 1
- pyruvate fermentation to acetate and lactate I: 1, 1
- S-methyl-5'-thioadenosine degradation III: 1, 2
- methylerythritol phosphate pathway I: 1, 1
- UDP-N-acetyl-beta-L-fucosamine biosynthesis: 1, 2
- iron reduction and absorption: 1, 0
- (aminomethyl)phosphonate degradation: 1, 0

Biomass reaction GramNegativeBiomass auto biomass: 0.00280616 Siroheme + 0.00280616 Fe2+ + 0.241799 L-Isoleucine + 0.375389 L-Leucine + 0.00280616 FAD + 0.00280616 GSH + 0.00280616 BIOT + 0.00280616 5-Methyltetrahydrofolate + RNA transcription + 0.00280616 Cu2+ + 0.00280616 10-Formyltetrahydrofolate + 0.0311453 Phosphatidylglycerol dioctadecanoyl + 0.00280616 Co2+ + 0.427934 L-Alanine + 0.00280616 UDP-N-acetylglucosamine + 0.184355 L-Proline + 0.00280616 FMN + 0.135407 GTP + 35.5403 H2O + Protein biosynthesis + 0.00280616 ACP + 0.0108959 dCTP + 0.00280616 Tetrahydrofolate + 0.285438 L-Lysine + 0.00280616 Ubiquinone-8 + 0.00280616 Calomide + 0.00280616 Mg + 0.00280616 Sulfate + 0.0108959 dGTP + 0.0211508 TTP + 0.00280616 Putrescine + 0.00280616 Riboflavin + 0.00280616 NAD + 0.50987 Glycine + 0.120677 L-Tyrosine + DNA replication + 0.219088 L-Glutamate + 0.00280616 Zn2+ + 0.00280616 2-Demethylmenaquinone 8 + 0.200831 L-Asparagine + 0.00280616 Mn2+ + 40.1102 ATP + 0.0250106 Peptidoglycan polymer (n subunits) + 0.246697 L-Arginine + 0.211073 L-Threonine + 0.0311453 phosphatidylethanolamine dioctadecanoyl + 0.00280616 Pyridoxal phosphate + 0.0908319 UTP + 0.00280616 Cl- + 0.0211508 dATP + 0.0841036 CTP + 0.00280616 Heme + 0.200831 L-Aspartate + 0.0761465 L-Cysteine + 0.00280616 Spermidine + 0.00280616 K+ + 0.0250106 Bactoprenyl diphosphate + 0.00280616 S-Adenosyl-L-methionine + 0.352233 L-Valine + 0.00280616 Ca2+ + 0.179456 L-Serine + 0.0250106 core oligosaccharide lipid A + 0.00280616 CoA + 0.0472019 L-Tryptophan + 0.00280616 TPP + 0.00280616 NADP + 0.00280616 fe3 + 0.00280616 Menaquinone 8 + 0.154519 L-Phenylalanine + 0.127801 L-Methionine + 0.0311453 Stearoylcardiolipin (B. subtilis) + 0.219088 L-Glutamine + 0.0792636 L-Histidine => 40 ADP + 39.9972 Phosphate + 0.0250106 Peptidoglycan polymer (n-1 subunits) + Biomass + 0.00280616 Dimethylbenzimidazole + 0.00280616 apo-ACP + 0.484611 PPi + 0.00280616 Cobinamide + 40 H+